A KEGG organism pathway
Organism: Keratinibaculum paraultunense (Prokaryotes > Bacteria > other Bacillota > Keratinibaculum)
Derived from the reference map by orthology, which does not show that the pathway is active here.

## Reaction sequence 1
(1) Acetyl-[acyl-carrier protein] + Malonyl-[acyl-carrier protein] => Acetoacetyl-[acp]. Acetyl-[acyl-carrier protein] + Malonyl-[acyl-carrier protein] <=> Acetoacetyl-[acp] + CO2 + Acyl-carrier protein (R04355, EC 2.3.1.179). Catalysed by 3-oxoacyl-[acyl-carrier-protein] synthase II: fabF (JL105_02975).
(2) Acetoacetyl-[acp] => (3R)-3-Hydroxybutanoyl-[acyl-carrier protein]. (3R)-3-Hydroxybutanoyl-[acyl-carrier protein] + NADP+ <=> Acetoacetyl-[acp] + NADPH + H+ (R04533, EC 1.1.1.100). Catalysed by 3-oxoacyl-[acyl-carrier protein] reductase: fabG (JL105_02965).
(3) (3R)-3-Hydroxybutanoyl-[acyl-carrier protein] => But-2-enoyl-[acyl-carrier protein]. (3R)-3-Hydroxybutanoyl-[acyl-carrier protein] <=> But-2-enoyl-[acyl-carrier protein] + H2O (R04428, EC 4.2.1.59). Catalysed by 3-hydroxyacyl-[acyl-carrier-protein] dehydratase: fabZ (JL105_02945).
(4) But-2-enoyl-[acyl-carrier protein] => Butyryl-[acp]. Butyryl-[acp] + NAD+ <=> But-2-enoyl-[acyl-carrier protein] + NADH + H+ (R04429, EC 1.3.1.9). Catalysed by enoyl-[acyl-carrier protein] reductase II: fabK (JL105_02955).
(5) Butyryl-[acp] + Malonyl-[acyl-carrier protein] => 3-Oxohexanoyl-[acp]. Butyryl-[acp] + Malonyl-[acyl-carrier protein] <=> 3-Oxohexanoyl-[acp] + CO2 + Acyl-carrier protein (R04952, EC 2.3.1.179). Catalysed by 3-oxoacyl-[acyl-carrier-protein] synthase II: fabF.
(6) 3-Oxohexanoyl-[acp] => (3R)-3-Hydroxyhexanoyl-[acyl-carrier protein]. (3R)-3-Hydroxyhexanoyl-[acyl-carrier protein] + NADP+ <=> 3-Oxohexanoyl-[acp] + NADPH + H+ (R04953, EC 1.1.1.100). Catalysed by 3-oxoacyl-[acyl-carrier protein] reductase: fabG.
(7) (3R)-3-Hydroxyhexanoyl-[acyl-carrier protein] => trans-Hex-2-enoyl-[acp]. (3R)-3-Hydroxyhexanoyl-[acyl-carrier protein] <=> trans-Hex-2-enoyl-[acp] + H2O (R04954, EC 4.2.1.59). Catalysed by 3-hydroxyacyl-[acyl-carrier-protein] dehydratase: fabZ.
(8) trans-Hex-2-enoyl-[acp] => Hexanoyl-[acp]. Hexanoyl-[acp] + NAD+ <=> trans-Hex-2-enoyl-[acp] + NADH + H+ (R04955, EC 1.3.1.9). Catalysed by enoyl-[acyl-carrier protein] reductase II: fabK.
(9) Hexanoyl-[acp] + Malonyl-[acyl-carrier protein] => 3-Oxooctanoyl-[acp]. Hexanoyl-[acp] + Malonyl-[acyl-carrier protein] <=> 3-Oxooctanoyl-[acp] + CO2 + Acyl-carrier protein (R04957, EC 2.3.1.179). Catalysed by 3-oxoacyl-[acyl-carrier-protein] synthase II: fabF.
(10) 3-Oxooctanoyl-[acp] => (3R)-3-Hydroxyoctanoyl-[acyl-carrier protein]. (3R)-3-Hydroxyoctanoyl-[acyl-carrier protein] + NADP+ <=> 3-Oxooctanoyl-[acp] + NADPH + H+ (R04536, EC 1.1.1.100). Catalysed by 3-oxoacyl-[acyl-carrier protein] reductase: fabG.
(11) (3R)-3-Hydroxyoctanoyl-[acyl-carrier protein] => trans-Oct-2-enoyl-[acp]. (3R)-3-Hydroxyoctanoyl-[acyl-carrier protein] <=> trans-Oct-2-enoyl-[acp] + H2O (R04537, EC 4.2.1.59). Catalysed by 3-hydroxyacyl-[acyl-carrier-protein] dehydratase: fabZ.
(12) trans-Oct-2-enoyl-[acp] => Octanoyl-[acp]. Octanoyl-[acp] + NAD+ <=> trans-Oct-2-enoyl-[acp] + NADH + H+ (R04958, EC 1.3.1.9). Catalysed by enoyl-[acyl-carrier protein] reductase II: fabK.
(13) Octanoyl-[acp] + Malonyl-[acyl-carrier protein] => 3-Oxodecanoyl-[acp]. Octanoyl-[acp] + Malonyl-[acyl-carrier protein] <=> 3-Oxodecanoyl-[acp] + CO2 + Acyl-carrier protein (R04960, EC 2.3.1.179). Catalysed by 3-oxoacyl-[acyl-carrier-protein] synthase II: fabF.
(14) 3-Oxodecanoyl-[acp] => (3R)-3-Hydroxydecanoyl-[acyl-carrier protein]. (3R)-3-Hydroxydecanoyl-[acyl-carrier protein] + NADP+ <=> 3-Oxodecanoyl-[acp] + NADPH (R04534, EC 1.1.1.100). Catalysed by 3-oxoacyl-[acyl-carrier protein] reductase: fabG.
(15) (3R)-3-Hydroxydecanoyl-[acyl-carrier protein] => trans-Dec-2-enoyl-[acp]. (3R)-3-Hydroxydecanoyl-[acyl-carrier protein] <=> trans-Dec-2-enoyl-[acp] + H2O (R04535, EC 4.2.1.59). Catalysed by 3-hydroxyacyl-[acyl-carrier-protein] dehydratase: fabZ.
(16) trans-Dec-2-enoyl-[acp] => Decanoyl-[acp]. Decanoyl-[acp] + NAD+ <=> trans-Dec-2-enoyl-[acp] + NADH + H+ (R04961, EC 1.3.1.9). Catalysed by enoyl-[acyl-carrier protein] reductase II: fabK.
(17) Decanoyl-[acp] + Malonyl-[acyl-carrier protein] => 3-Oxododecanoyl-[acp]. Decanoyl-[acp] + Malonyl-[acyl-carrier protein] <=> 3-Oxododecanoyl-[acp] + CO2 + Acyl-carrier protein (R04963, EC 2.3.1.179). Catalysed by 3-oxoacyl-[acyl-carrier-protein] synthase II: fabF.
(18) 3-Oxododecanoyl-[acp] => (3R)-3-Hydroxydodecanoyl-[acyl-carrier protein]. (3R)-3-Hydroxydodecanoyl-[acyl-carrier protein] + NADP+ <=> 3-Oxododecanoyl-[acp] + NADPH + H+ (R04964, EC 1.1.1.100). Catalysed by 3-oxoacyl-[acyl-carrier protein] reductase: fabG.
(19) (3R)-3-Hydroxydodecanoyl-[acyl-carrier protein] => trans-Dodec-2-enoyl-[acp]. (3R)-3-Hydroxydodecanoyl-[acyl-carrier protein] <=> trans-Dodec-2-enoyl-[acp] + H2O (R04965, EC 4.2.1.59). Catalysed by 3-hydroxyacyl-[acyl-carrier-protein] dehydratase: fabZ.
(20) trans-Dodec-2-enoyl-[acp] => Dodecanoyl-[acyl-carrier protein]. Dodecanoyl-[acyl-carrier protein] + NAD+ <=> trans-Dodec-2-enoyl-[acp] + NADH + H+ (R04724, EC 1.3.1.9). Catalysed by enoyl-[acyl-carrier protein] reductase II: fabK.
(21) Dodecanoyl-[acyl-carrier protein] + Malonyl-[acyl-carrier protein] => 3-Oxotetradecanoyl-[acp]. Dodecanoyl-[acyl-carrier protein] + Malonyl-[acyl-carrier protein] <=> 3-Oxotetradecanoyl-[acp] + CO2 + Acyl-carrier protein (R04726, EC 2.3.1.179). Catalysed by 3-oxoacyl-[acyl-carrier-protein] synthase II: fabF.
(22) 3-Oxotetradecanoyl-[acp] => (3R)-3-Hydroxytetradecanoyl-[acyl-carrier protein]. (3R)-3-Hydroxytetradecanoyl-[acyl-carrier protein] + NADP+ <=> 3-Oxotetradecanoyl-[acp] + NADPH + H+ (R04566, EC 1.1.1.100). Catalysed by 3-oxoacyl-[acyl-carrier protein] reductase: fabG.
(23) (3R)-3-Hydroxytetradecanoyl-[acyl-carrier protein] => trans-Tetradec-2-enoyl-[acp]. (3R)-3-Hydroxytetradecanoyl-[acyl-carrier protein] <=> trans-Tetradec-2-enoyl-[acp] + H2O (R04568, EC 4.2.1.59). Catalysed by 3-hydroxyacyl-[acyl-carrier-protein] dehydratase: fabZ.
(24) trans-Tetradec-2-enoyl-[acp] => Tetradecanoyl-[acp]. Tetradecanoyl-[acp] + NAD+ <=> trans-Tetradec-2-enoyl-[acp] + NADH + H+ (R04966, EC 1.3.1.9). Catalysed by enoyl-[acyl-carrier protein] reductase II: fabK.
(25) Tetradecanoyl-[acp] + Malonyl-[acyl-carrier protein] => 3-Oxohexadecanoyl-[acp]. Tetradecanoyl-[acp] + Malonyl-[acyl-carrier protein] <=> 3-Oxohexadecanoyl-[acp] + CO2 + Acyl-carrier protein (R04968, EC 2.3.1.179). Catalysed by 3-oxoacyl-[acyl-carrier-protein] synthase II: fabF.
(26) 3-Oxohexadecanoyl-[acp] => (3R)-3-Hydroxypalmitoyl-[acyl-carrier protein]. (3R)-3-Hydroxypalmitoyl-[acyl-carrier protein] + NADP+ <=> 3-Oxohexadecanoyl-[acp] + NADPH + H+ (R04543, EC 1.1.1.100). Catalysed by 3-oxoacyl-[acyl-carrier protein] reductase: fabG.
(27) (3R)-3-Hydroxypalmitoyl-[acyl-carrier protein] => trans-Hexadec-2-enoyl-[acp]. (3R)-3-Hydroxypalmitoyl-[acyl-carrier protein] <=> trans-Hexadec-2-enoyl-[acp] + H2O (R04544, EC 4.2.1.59). Catalysed by 3-hydroxyacyl-[acyl-carrier-protein] dehydratase: fabZ.
(28) trans-Hexadec-2-enoyl-[acp] => Hexadecanoyl-[acp]. Hexadecanoyl-[acp] + NAD+ <=> trans-Hexadec-2-enoyl-[acp] + NADH + H+ (R04969, EC 1.3.1.9). Catalysed by enoyl-[acyl-carrier protein] reductase II: fabK.

## Reaction sequence 2 (genes listed for only part of it)
(1) Acetyl-CoA => Malonyl-CoA. Reaction R00742. No gene is listed for this step.
(2) Malonyl-CoA => Malonyl-[acyl-carrier protein]. Malonyl-CoA + Acyl-carrier protein <=> CoA + Malonyl-[acyl-carrier protein] (R01626, EC 2.3.1.39). Catalysed by [acyl-carrier-protein] S-malonyltransferase: fabD (JL105_02960).
(3) From the substrate of step 1: Acetyl-CoA => Acetyl-[acyl-carrier protein]. Reaction R01624. No gene is listed for this step.
(4) Acetyl-[acyl-carrier protein] + Malonyl-[acyl-carrier protein] => Acetoacetyl-[acp]. Reaction R04355 (fabF), as in step 1 of reaction sequence 1.
* Alternative to steps 3-4: Acetyl-CoA + Malonyl-[acyl-carrier protein] => Acetoacetyl-[acp]. Acetyl-CoA + Malonyl-[acyl-carrier protein] <=> Acetoacetyl-[acp] + CoA + CO2 (R10707, EC 2.3.1.180). Catalysed by 3-oxoacyl-[acyl-carrier-protein] synthase III: JL105_02950.

## Further reactions
* Hexanoyl-CoA => trans-Hex-2-enoyl-CoA. Hexanoyl-CoA + FAD <=> trans-Hex-2-enoyl-CoA + FADH2 (R04751, EC 1.3.8.1). Catalysed by butyryl-CoA dehydrogenase: JL105_01865.
* 3-Oxohexanoyl-CoA <=> Butanoyl-CoA + Acetyl-CoA. Acetyl-CoA + Butanoyl-CoA <=> CoA + 3-Oxohexanoyl-CoA (R01177, EC 2.3.1.9). Catalysed by acetyl-CoA C-acetyltransferase: JL105_10385.
* Butanoyl-CoA <=> Crotonoyl-CoA. Butanoyl-CoA + FAD <=> FADH2 + Crotonoyl-CoA (R01175, EC 1.3.8.1). Catalysed by butyryl-CoA dehydrogenase: JL105_01865.
* Acetoacetyl-CoA <=> Acetyl-CoA. 2 Acetyl-CoA <=> CoA + Acetoacetyl-CoA (R00238, EC 2.3.1.9). Catalysed by acetyl-CoA C-acetyltransferase: JL105_10385.
* Hexadecanoyl-[acp] => 3-Oxostearoyl-[acp]. Hexadecanoyl-[acp] + Malonyl-[acyl-carrier protein] <=> 3-Oxostearoyl-[acp] + Acyl-carrier protein + CO2 (R07762, EC 2.3.1.179). Catalysed by 3-oxoacyl-[acyl-carrier-protein] synthase II: fabF.
* 3-Oxostearoyl-[acp] => (3R)-3-Hydroxyoctadecanoyl-[acyl-carrier protein]. 3-Oxostearoyl-[acp] + NADPH + H+ <=> (3R)-3-Hydroxyoctadecanoyl-[acyl-carrier protein] + NADP+ (R07763, EC 1.1.1.100). Catalysed by 3-oxoacyl-[acyl-carrier protein] reductase: fabG.
* (3R)-3-Hydroxyoctadecanoyl-[acyl-carrier protein] => (2E)-Octadecenoyl-[acp]. (3R)-3-Hydroxyoctadecanoyl-[acyl-carrier protein] <=> (2E)-Octadecenoyl-[acp] + H2O (R07764, EC 2.3.1.-, 4.2.1.-). Catalysed by 3-hydroxyacyl-[acyl-carrier-protein] dehydratase: fabZ.
* (2E)-Octadecenoyl-[acp] => Octadecanoyl-[acyl-carrier protein]. (2E)-Octadecenoyl-[acp] + NADH + H+ <=> Octadecanoyl-[acyl-carrier protein] + NAD+ (R07765, EC 1.3.1.9). Catalysed by enoyl-[acyl-carrier protein] reductase II: fabK.

Name of this pathway: Fatty acid metabolism - Keratinibaculum paraultunense
KEGG pathway kpar01212
Class: Pathway map

## Modules complete in this genome
* Fatty acid biosynthesis, elongation (M00083)
